One subsystem of AGORA2 Escherichia coli MA6, a genome-scale metabolic model of Escherichia coli MA6, version 2.01: 6 reactions and 5 genes.

- Apigenin 7-O-beta-D-glucoside + UDP-apiose <=> Apigenin 7-O-[beta-D-apiosyl-(1->2)-beta-D-glucoside] + H+ + UDP in the cytosol. UDP-apiose:apigenin 7-O-beta-D-glucoside 2-O-beta-D-apiofuranosyltransferase, encoded by BE28_RS21295.
- L-arabinose + ATP <=> ADP + beta-L-Arabinose 1-phosphate in the cytosol. ATP:L-arabinose 1-phosphotransferase, encoded by WP_000144081.1 or BE28_RS01405.
- H2O + Melibiose => D-Galactose + D-glucose in the cytosol. a-galactosidase (melibiose) (EC 3.2.1.22), encoded by BE28_RS00230.
- H2O + Stachyose <=> D-Galactose + Raffinose in the cytosol. a-galactosidase (stachyose) (EC 3.2.1.22), encoded by BE28_RS00230.
- H2O + Raffinose => D-Galactose + Sucrose in the cytosol. Raffinose galactohydrolase (EC 3.2.1.22), encoded by BE28_RS00230.
- Benzaldehyde cyanohydrin + Vicianose <=> H2O + (R)-Vicianin in the cytosol. Vicianin hydrolase, encoded by BE28_RS02450.

Genes: BE28_RS21295, WP_000144081.1, BE28_RS01405, BE28_RS00230, BE28_RS02450

Subsystem: Plant polysaccharide degradation